AGORA 1.03 Eubacterium rectale ATCC 33656: Biotin metabolism
Organism: Eubacterium rectale ATCC 33656
3 reactions and 2 genes.

1. biotin-[acetyl-CoA-carboxylase] ligase, irreversible (BACCLi)
   Biotinyl-5-AMP + Diphosphate => ATP + Biotin + proton  (cytosol)
   Genes: 515619.16.peg.50

2. biotin-carboxyl-carrier-protein:carbon-dioxide ligase (ADP-forming) (BTNCLi)
   Holocarboxylase (biotin covalent bound to Lys residue of apoC) + ATP + Bicarbonate => ADP + Carboxybiotin-carboxyl-carrier protein + proton + hydrogenphosphate  (cytosol)
   Genes: 515619.16.peg.50 and 515619.16.peg.50

3. Biotin synthase (BTS4), EC 2.8.1.6
   S-Adenosyl-L-methionine + Dethiobiotin + Sulfur => Biotin + 5-Deoxyadenosine + proton + L-methionine  (cytosol)
   Genes: 515619.16.peg.824